Reactions with no subsystem in an organism or community that the file does not name (part 1 of 3)
Subsystem of Model Exported from COBRA Toolbox (emilpaulitz/PCM), a genome-scale metabolic model of an organism or community that the file does not name. It holds 706 reactions and 555 genes.

reaction | equation | compartment | EC | gene rule | PMID
usage_prot_A0A1I9LMN9 | prot_pool => prot_A0A1I9LMN9 | chloroplast | - | At3g55870 | -
usage_prot_B5X4Z4 | prot_pool => prot_B5X4Z4 | chloroplast | - | At4g37670 | -
usage_prot_B9DFU2 | prot_pool => prot_B9DFU2 | chloroplast | - | At2g26170 | -
usage_prot_B9DHD3 | prot_pool => prot_B9DHD3 | chloroplast | - | At5g10330 | -
usage_prot_F4I907 | prot_pool => prot_F4I907 | chloroplast | - | At1g17650 | -
usage_prot_F4IPY2 | prot_pool => prot_F4IPY2 | chloroplast | - | At2g31170 | -
usage_prot_F4JHA2 | prot_pool => prot_F4JHA2 | chloroplast | - | At4g02260 | -
usage_prot_F4JJT9 | prot_pool => prot_F4JJT9 | chloroplast | - | At4g33760 | -
usage_prot_F4KE63 | prot_pool => prot_F4KE63 | chloroplast | - | At5g16715 | -
usage_prot_G00003 | prot_pool => prot_G00003 | chloroplast | - | ATTul_0_1G21780 | -
usage_prot_G00004 | prot_pool => prot_G00004 | chloroplast | - | ATTul_0_1G72790 | -
usage_prot_G00017 | prot_pool => prot_G00017 | chloroplast | - | ATTul_0_1G36750 | -
ATP:HCO3- phosphotransferase | Adenosine 5-triphosphate + 2 H+, proton + Bicarbonate + 3.20594 prot_G00017 => Adenosine 5-diphosphate + Carboxyphosphate | chloroplast | 6.3.5.5 | ATTul_0_1G36750 | -
ADP:D-ribose-5-phosphate adenylyltransferase | Adenosine 5-diphosphate + 3 H+, proton + D-Ribose 5-phosphate + 0.447474 prot_standard => Orthophosphate + ADP-ribose | chloroplast | 2.7.7.35 | - | -
ADP-glucose:D-fructose 2-alpha-D-glucosyltransferase | Adenosine 5-diphosphate + H+, proton + Sucrose + 0.647426 prot_Q00917 => D-Fructose + ADP-Glucose | chloroplast | 2.4.1.13 | At5g49190 | -
ADP-glucose:D-fructose 2-alpha-D-glucosyltransferase (reversible) | D-Fructose + ADP-Glucose + 0.647426 prot_Q00917 => Adenosine 5-diphosphate + H+, proton + Sucrose | chloroplast | 2.4.1.13 | At5g49190 | -
spontaneous NADH damaging; MNXR117736 | H2O, water + Nicotinamide adenine dinucleotide - reduced + 2 H+, proton + 0.447474 prot_standard => (6S)-6beta-Hydroxy-1,4,5,6-tetrahydronicotinamide-adenine dinucleotide | chloroplast | - | - | -
glutathione:NAD+ oxidoreductase (reversible) | Nicotinamide adenine dinucleotide - reduced + H+, proton + Glutathione disulfide + 0.28052 prot_G00880 => 2 Glutathione + Nicotinamide adenine dinucleotide | chloroplast | 1.8.1.7 | ATTul_0_3G49620 | -
glutathione:NAD+ oxidoreductase | 2 Glutathione + Nicotinamide adenine dinucleotide + 0.261826 prot_G00880 => Nicotinamide adenine dinucleotide - reduced + H+, proton + Glutathione disulfide | chloroplast | 1.8.1.7 | ATTul_0_3G49620 | -
glutamate racemase | Glutamate + H+, proton + 0.447474 prot_standard => D-Glutamate | chloroplast | 5.1.1.3 | - | -
glutamate racemase (reversible) | D-Glutamate + 0.447474 prot_standard => Glutamate + H+, proton | chloroplast | 5.1.1.3 | - | -
GTP:pyruvate 2-O-phosphotransferase | Phosphoenolpyruvate + H+, proton + Guanosine diphosphate + 0.00453322 prot_G00303 + 0.00473809 prot_G00922 => Pyruvate + Guanosine triphosphate | chloroplast | 2.7.1.40 | ATTul_0_1G39020 and ATTul_0_3G32060 | -
D-alanine:2-oxoglutarate aminotransferase (reversible) | Pyruvate + D-Glutamate + 0.0335498 prot_Q8L493 => alpha-Ketoglutarate, 2-Oxoglutarate + H+, proton + D-Alanine | chloroplast | 2.6.1.21 | At5g57850 | -
D-alanine:2-oxoglutarate aminotransferase | alpha-Ketoglutarate, 2-Oxoglutarate + H+, proton + D-Alanine + 0.0335498 prot_Q8L493 => Pyruvate + D-Glutamate | chloroplast | 2.6.1.21 | At5g57850 | -
pyruvate:[dihydrolipoyllysine-residue acetyltransferase]-lipoyllysine 2-oxidoreductase (decarboxylating, acceptor-acetylating) | Pyruvate + H+, proton + (R)-N6-lipoyl-L-lysyl-[protein] + 0.0225383 prot_G00217 => (R)-N6-(S8-acetyldihydrolipoyl)-L-lysine residue + CO2, carbon dioxide | chloroplast | 1.2.4.1 | ATTul_0_1G10090 | -
formate:NADP+ oxidoreductase (reversible) | Nicotinamide adenine dinucleotide phosphate - reduced + CO2, carbon dioxide + 0.447474 prot_standard => Nicotinamide adenine dinucleotide phosphate + Formate | chloroplast | 1.17.1.10 | - | -
formate:NADP+ oxidoreductase | Nicotinamide adenine dinucleotide phosphate + Formate + 0.447474 prot_standard => Nicotinamide adenine dinucleotide phosphate - reduced + CO2, carbon dioxide | chloroplast | 1.17.1.10 | - | -
pyruvate:[dihydrolipoyllysine-residue acetyltransferase]-lipoyllysine 2-oxidoreductase (decarboxylating, acceptor-acetylating) | Pyruvate + H+, proton + (R)-N6-lipoyl-L-lysyl-[protein] + 0.0210997 prot_G00297 => (R)-N6-(S8-acetyldihydrolipoyl)-L-lysine residue + CO2, carbon dioxide | chloroplast | 1.2.4.1 | ATTul_0_1G36970 | -
pyruvate:[dihydrolipoyllysine-residue acetyltransferase]-lipoyllysine 2-oxidoreductase (decarboxylating, acceptor-acetylating) | Pyruvate + H+, proton + (R)-N6-lipoyl-L-lysyl-[protein] + 0.0209608 prot_G00527 => (R)-N6-(S8-acetyldihydrolipoyl)-L-lysine residue + CO2, carbon dioxide | chloroplast | 1.2.4.1 | ATTul_0_2G33590 | -
2-Acetolactate pyruvate-lyase (carboxylating) (reversible) | Pyruvate + 2-(alpha-Hydroxyethyl)thiamine diphosphate + 1.04377 prot_G00665 => ThPP, Thiamine pyrophosphate + 2-Acetolactate | chloroplast | 2.2.1.6 | ATTul_0_3G43760 | -
2-Acetolactate pyruvate-lyase (carboxylating) | ThPP, Thiamine pyrophosphate + 2-Acetolactate + 1.13234 prot_G00665 => Pyruvate + 2-(alpha-Hydroxyethyl)thiamine diphosphate | chloroplast | 2.2.1.6 | ATTul_0_3G43760 | -
(S)-2-Aceto-2-hydroxybutanoate pyruvate-lyase (carboxylating) | H+, proton + 2-Oxobutanoate + 2-(alpha-Hydroxyethyl)thiamine diphosphate + 5.09234 prot_G00665 => ThPP, Thiamine pyrophosphate + (S)-2-Aceto-2-hydroxybutanoate | chloroplast | 2.2.1.6 | ATTul_0_3G43760 | -
(S)-2-Aceto-2-hydroxybutanoate pyruvate-lyase (carboxylating) (reversible) | ThPP, Thiamine pyrophosphate + (S)-2-Aceto-2-hydroxybutanoate + 1.13234 prot_G00665 => H+, proton + 2-Oxobutanoate + 2-(alpha-Hydroxyethyl)thiamine diphosphate | chloroplast | 2.2.1.6 | ATTul_0_3G43760 | -
GTP:pyruvate 2-O-phosphotransferase | Phosphoenolpyruvate + H+, proton + Guanosine diphosphate + 0.00473809 prot_G00922 + 0.00459929 prot_G01405 => Pyruvate + Guanosine triphosphate | chloroplast | 2.7.1.40 | ATTul_0_3G32060 and ATTul_0_5G51470 | -
CTP:pyruvate 2-O-phosphotransferase | Phosphoenolpyruvate + H+, proton + CDP + 0.00453322 prot_G00303 + 0.00473809 prot_G00922 => Pyruvate + Cytidine triphosphate | chloroplast | 2.7.1.40 | ATTul_0_1G39020 and ATTul_0_3G32060 | -
CTP:D-fructose-6-phosphate 1-phosphotransferase | H+, proton + D-Fructose 6-phosphate + Cytidine triphosphate + 0.226403 prot_G00439 => CDP + Fructose 1,6-bisphosphate | chloroplast | 2.7.1.11 | ATTul_0_2G22310 | -
CTP:pyruvate 2-O-phosphotransferase | Phosphoenolpyruvate + H+, proton + CDP + 0.00473809 prot_G00922 + 0.00459929 prot_G01405 => Pyruvate + Cytidine triphosphate | chloroplast | 2.7.1.40 | ATTul_0_3G32060 and ATTul_0_5G51470 | -
CTP:D-fructose-6-phosphate 1-phosphotransferase | H+, proton + D-Fructose 6-phosphate + Cytidine triphosphate + 0.226306 prot_G01478 => CDP + Fructose 1,6-bisphosphate | chloroplast | 2.7.1.11 | ATTul_0_5G59900 | -
UTP:pyruvate 2-O-phosphotransferase | Uridine diphosphate + Phosphoenolpyruvate + H+, proton + 0.00453322 prot_G00303 + 0.00473809 prot_G00922 => Pyruvate + Uridine triphosphate | chloroplast | 2.7.1.40 | ATTul_0_1G39020 and ATTul_0_3G32060 | -
UTP:D-fructose-6-phosphate 1-phosphotransferase | Uridine triphosphate + H+, proton + D-Fructose 6-phosphate + 0.226403 prot_G00439 => Uridine diphosphate + Fructose 1,6-bisphosphate | chloroplast | 2.7.1.11 | ATTul_0_2G22310 | -
UTP:pyruvate 2-O-phosphotransferase | Uridine diphosphate + Phosphoenolpyruvate + H+, proton + 0.00473809 prot_G00922 + 0.00459929 prot_G01405 => Pyruvate + Uridine triphosphate | chloroplast | 2.7.1.40 | ATTul_0_3G32060 and ATTul_0_5G51470 | -
UTP:D-fructose-6-phosphate 1-phosphotransferase | Uridine triphosphate + H+, proton + D-Fructose 6-phosphate + 0.226306 prot_G01478 => Uridine diphosphate + Fructose 1,6-bisphosphate | chloroplast | 2.7.1.11 | ATTul_0_5G59900 | -
ITP:pyruvate 2-O-phosphotransferase | Phosphoenolpyruvate + 2 H+, proton + IDP + 0.00453322 prot_G00303 + 0.00473809 prot_G00922 => Pyruvate + ITP | chloroplast | 2.7.1.40 | ATTul_0_1G39020 and ATTul_0_3G32060 | -
ITP:D-fructose-6-phosphate 1-phosphotransferase | ITP + D-Fructose 6-phosphate + 0.226403 prot_G00439 => IDP + Fructose 1,6-bisphosphate | chloroplast | 2.7.1.11 | ATTul_0_2G22310 | -
ITP:pyruvate 2-O-phosphotransferase | Phosphoenolpyruvate + 2 H+, proton + IDP + 0.00473809 prot_G00922 + 0.00459929 prot_G01405 => Pyruvate + ITP | chloroplast | 2.7.1.40 | ATTul_0_3G32060 and ATTul_0_5G51470 | -
ITP:D-fructose-6-phosphate 1-phosphotransferase | ITP + D-Fructose 6-phosphate + 0.226306 prot_G01478 => IDP + Fructose 1,6-bisphosphate | chloroplast | 2.7.1.11 | ATTul_0_5G59900 | -
dATP:pyruvate 2-O-phosphotransferase | Phosphoenolpyruvate + H+, proton + dADP + 0.00453322 prot_G00303 + 0.00473809 prot_G00922 => Pyruvate + dATP | chloroplast | 2.7.1.40 | ATTul_0_1G39020 and ATTul_0_3G32060 | -
dATP:pyruvate 2-O-phosphotransferase | Phosphoenolpyruvate + H+, proton + dADP + 0.00473809 prot_G00922 + 0.00459929 prot_G01405 => Pyruvate + dATP | chloroplast | 2.7.1.40 | ATTul_0_3G32060 and ATTul_0_5G51470 | -
L-glutamine:phenylpyruvate aminotransferase | Glutamine + H+, proton + Phenylpyruvate + 0.447474 prot_standard => 2-Oxoglutaramate + Phenylalanine | chloroplast | 2.6.1.64 | - | -
L-glutamine:phenylpyruvate aminotransferase (reversible) | 2-Oxoglutaramate + Phenylalanine + 0.447474 prot_standard => Glutamine + H+, proton + Phenylpyruvate | chloroplast | 2.6.1.64 | - | -
5,10-Methenyltetrahydrofolate 5-hydrolase (decyclizing) (reversible) | H+, proton + 10-Formyltetrahydrofolate + 0.0641252 prot_G00979 => H2O, water + 5,10-Methenyltetrahydrofolate | chloroplast | 3.5.4.9 | ATTul_0_4G10910 | -
spontaneous NADPH damaging; MNXR159750 | H2O, water + Nicotinamide adenine dinucleotide phosphate - reduced + 0.447474 prot_standard => (6S)-6beta-Hydroxy-1,4,5,6-tetrahydronicotinamide-adenine dinucleotide phosphate | chloroplast | - | - | -
adenosine-3',5'-bisphosphate 3'-phosphohydrolase | H2O, water + Adenosine 3',5'-bisphosphate + 0.447474 prot_standard => Adenosine 5-monophosphate + Orthophosphate | chloroplast | 3.1.3.7, 3.1.3.97 | - | -
AMP,sulfite:thioredoxin-disulfide oxidoreductase (adenosine-5'-phosphosulfate-forming) | Adenosine 5-monophosphate + 2 H+, proton + Sulfite + Thioredoxin disulfide + 0.447474 prot_standard => Adenosine 5-phosphosulfate + Thioredoxin | chloroplast | 1.8.4.10 | - | -
O3-acetyl-L-serine:thiosulfate 2-amino-2-carboxyethyltransferase (reducing, L-cysteine-forming); | Thiosulfate + Thioredoxin + O-Acetyl-L-serine + 0.0498755 prot_P47999 => Acetate + 2 H+, proton + Sulfite + Cysteine + Thioredoxin disulfide | chloroplast | 2.5.1.47 | At2g43750 | -
O3-acetyl-L-serine:thiosulfate 2-amino-2-carboxyethyltransferase (reducing, L-cysteine-forming); (reversible) | Acetate + 2 H+, proton + Sulfite + Cysteine + Thioredoxin disulfide + 0.00533231 prot_P47999 => Thiosulfate + Thioredoxin + O-Acetyl-L-serine | chloroplast | 2.5.1.47 | At2g43750 | -
R12690 | Thioredoxin + [Protein]-S-sulfanyl-L-cysteine + 0.447474 prot_standard => H+, proton + Thioredoxin disulfide + [Protein]-L-cysteine + Hydrosulfide | chloroplast | 2.8.1.2 | - | -
dimethylallyl-diphosphate:isopentenyl-diphosphate dimethylallylcistransferase | 3 H+, proton + [PR0101] Isopentenyl_diphosphate + Dimethylallyl_diphosphate + 0.447474 prot_standard => Diphosphate, Pyrophosphate + Neryl diphosphate | chloroplast | 2.5.1.142, 2.5.1.28, 2.5.1.92 | - | -
rxn12008 | Diphosphate, Pyrophosphate + all-trans-Octaprenyl diphosphate + 27.7594 prot_Q5M731 => [PR0101] Isopentenyl_diphosphate + all-trans-Heptaprenyl diphosphate | chloroplast | 2.5.1.- | At1g22940 | -
trans-hexaprenyltranstransferase | [PR0101] Isopentenyl_diphosphate + all-trans-Hexaprenyl diphosphate + 34.2924 prot_Q5M731 => Diphosphate, Pyrophosphate + all-trans-Heptaprenyl diphosphate | chloroplast | 2.5.1.- | At1g22940 | -
rxn12008 | Diphosphate, Pyrophosphate + all-trans-Octaprenyl diphosphate + 76.9609 prot_Q8S948 => [PR0101] Isopentenyl_diphosphate + all-trans-Heptaprenyl diphosphate | chloroplast | 2.5.1.- | At1g78510 | -
trans-hexaprenyltranstransferase | [PR0101] Isopentenyl_diphosphate + all-trans-Hexaprenyl diphosphate + 80.4705 prot_Q8S948 => Diphosphate, Pyrophosphate + all-trans-Heptaprenyl diphosphate | chloroplast | 2.5.1.- | At1g78510 | -
rxn12008 | Diphosphate, Pyrophosphate + all-trans-Octaprenyl diphosphate + 225.295 prot_Q9ZU77 => [PR0101] Isopentenyl_diphosphate + all-trans-Heptaprenyl diphosphate | chloroplast | 2.5.1.- | At2g18620 | -
trans-hexaprenyltranstransferase | [PR0101] Isopentenyl_diphosphate + all-trans-Hexaprenyl diphosphate + 236.586 prot_Q9ZU77 => Diphosphate, Pyrophosphate + all-trans-Heptaprenyl diphosphate | chloroplast | 2.5.1.- | At2g18620 | -
rxn12008 | Diphosphate, Pyrophosphate + all-trans-Octaprenyl diphosphate + 27.6895 prot_Q9LRR0 => [PR0101] Isopentenyl_diphosphate + all-trans-Heptaprenyl diphosphate | chloroplast | 2.5.1.- | At3g14510 | -
trans-hexaprenyltranstransferase | [PR0101] Isopentenyl_diphosphate + all-trans-Hexaprenyl diphosphate + 28.9043 prot_Q9LRR0 => Diphosphate, Pyrophosphate + all-trans-Heptaprenyl diphosphate | chloroplast | 2.5.1.- | At3g14510 | -
rxn12008 | Diphosphate, Pyrophosphate + all-trans-Octaprenyl diphosphate + 583.832 prot_Q9LUE1 => [PR0101] Isopentenyl_diphosphate + all-trans-Heptaprenyl diphosphate | chloroplast | 2.5.1.- | At3g14530 | -
trans-hexaprenyltranstransferase | [PR0101] Isopentenyl_diphosphate + all-trans-Hexaprenyl diphosphate + 603.511 prot_Q9LUE1 => Diphosphate, Pyrophosphate + all-trans-Heptaprenyl diphosphate | chloroplast | 2.5.1.- | At3g14530 | -
rxn12008 | Diphosphate, Pyrophosphate + all-trans-Octaprenyl diphosphate + 36.6633 prot_Q9LUD9 => [PR0101] Isopentenyl_diphosphate + all-trans-Heptaprenyl diphosphate | chloroplast | 2.5.1.- | At3g14550 | -
trans-hexaprenyltranstransferase | [PR0101] Isopentenyl_diphosphate + all-trans-Hexaprenyl diphosphate + 38.5495 prot_Q9LUD9 => Diphosphate, Pyrophosphate + all-trans-Heptaprenyl diphosphate | chloroplast | 2.5.1.- | At3g14550 | -
rxn12008 | Diphosphate, Pyrophosphate + all-trans-Octaprenyl diphosphate + 37.3429 prot_Q9LIA0 => [PR0101] Isopentenyl_diphosphate + all-trans-Heptaprenyl diphosphate | chloroplast | 2.5.1.- | At3g29430 | -
trans-hexaprenyltranstransferase | [PR0101] Isopentenyl_diphosphate + all-trans-Hexaprenyl diphosphate + 39.4941 prot_Q9LIA0 => Diphosphate, Pyrophosphate + all-trans-Heptaprenyl diphosphate | chloroplast | 2.5.1.- | At3g29430 | -
rxn12008 | Diphosphate, Pyrophosphate + all-trans-Octaprenyl diphosphate + 93.9666 prot_Q9LHR4 => [PR0101] Isopentenyl_diphosphate + all-trans-Heptaprenyl diphosphate | chloroplast | 2.5.1.- | At3g32040 | -
trans-hexaprenyltranstransferase | [PR0101] Isopentenyl_diphosphate + all-trans-Hexaprenyl diphosphate + 98.4127 prot_Q9LHR4 => Diphosphate, Pyrophosphate + all-trans-Heptaprenyl diphosphate | chloroplast | 2.5.1.- | At3g32040 | -
rxn12008 | Diphosphate, Pyrophosphate + all-trans-Octaprenyl diphosphate + 22.3278 prot_P34802 => [PR0101] Isopentenyl_diphosphate + all-trans-Heptaprenyl diphosphate | chloroplast | 2.5.1.- | At4g36810 | -
trans-hexaprenyltranstransferase | [PR0101] Isopentenyl_diphosphate + all-trans-Hexaprenyl diphosphate + 23.8807 prot_P34802 => Diphosphate, Pyrophosphate + all-trans-Heptaprenyl diphosphate | chloroplast | 2.5.1.- | At4g36810 | -
(reversible) | Diphosphate, Pyrophosphate + 2-cis,6-cis-Farnesyl diphosphate + 0.447474 prot_standard => [PR0101] Isopentenyl_diphosphate + Neryl diphosphate | chloroplast | 2.5.1.142, 2.5.1.92 | - | -
PPTT | [PR0101] Isopentenyl_diphosphate + all-trans-Pentaprenyl diphosphate + 39.6107 prot_Q5M731 => Diphosphate, Pyrophosphate + all-trans-Hexaprenyl diphosphate | chloroplast | 2.5.1.- | At1g22940 | -
(reversible) | Diphosphate, Pyrophosphate + Nerylneryl diphosphate + 0.447474 prot_standard => [PR0101] Isopentenyl_diphosphate + 2-cis,6-cis-Farnesyl diphosphate | chloroplast | 2.5.1.142 | - | -
PPTT | [PR0101] Isopentenyl_diphosphate + all-trans-Pentaprenyl diphosphate + 83.1799 prot_Q8S948 => Diphosphate, Pyrophosphate + all-trans-Hexaprenyl diphosphate | chloroplast | 2.5.1.- | At1g78510 | -
PPTT | [PR0101] Isopentenyl_diphosphate + all-trans-Pentaprenyl diphosphate + 244.955 prot_Q9ZU77 => Diphosphate, Pyrophosphate + all-trans-Hexaprenyl diphosphate | chloroplast | 2.5.1.- | At2g18620 | -
PPTT | [PR0101] Isopentenyl_diphosphate + all-trans-Pentaprenyl diphosphate + 29.8548 prot_Q9LRR0 => Diphosphate, Pyrophosphate + all-trans-Hexaprenyl diphosphate | chloroplast | 2.5.1.- | At3g14510 | -
PPTT | [PR0101] Isopentenyl_diphosphate + all-trans-Pentaprenyl diphosphate + 617.385 prot_Q9LUE1 => Diphosphate, Pyrophosphate + all-trans-Hexaprenyl diphosphate | chloroplast | 2.5.1.- | At3g14530 | -
PPTT | [PR0101] Isopentenyl_diphosphate + all-trans-Pentaprenyl diphosphate + 40.0223 prot_Q9LUD9 => Diphosphate, Pyrophosphate + all-trans-Hexaprenyl diphosphate | chloroplast | 2.5.1.- | At3g14550 | -
PPTT | [PR0101] Isopentenyl_diphosphate + all-trans-Pentaprenyl diphosphate + 41.1821 prot_Q9LIA0 => Diphosphate, Pyrophosphate + all-trans-Hexaprenyl diphosphate | chloroplast | 2.5.1.- | At3g29430 | -
PPTT | [PR0101] Isopentenyl_diphosphate + all-trans-Pentaprenyl diphosphate + 101.841 prot_Q9LHR4 => Diphosphate, Pyrophosphate + all-trans-Hexaprenyl diphosphate | chloroplast | 2.5.1.- | At3g32040 | -
PPTT | [PR0101] Isopentenyl_diphosphate + all-trans-Pentaprenyl diphosphate + 24.8043 prot_P34802 => Diphosphate, Pyrophosphate + all-trans-Hexaprenyl diphosphate | chloroplast | 2.5.1.- | At4g36810 | -
(E)-octaprenyl-diphosphate:isopentenyl-diphosphate octaprenyltranstransferase | [PR0101] Isopentenyl_diphosphate + all-trans-Octaprenyl diphosphate + 27.7594 prot_Q5M731 => Diphosphate, Pyrophosphate + all-trans-Nonaprenyl diphosphate | chloroplast | 2.5.1.- | At1g22940 | -
(E)-octaprenyl-diphosphate:isopentenyl-diphosphate octaprenyltranstransferase | [PR0101] Isopentenyl_diphosphate + all-trans-Octaprenyl diphosphate + 76.9609 prot_Q8S948 => Diphosphate, Pyrophosphate + all-trans-Nonaprenyl diphosphate | chloroplast | 2.5.1.- | At1g78510 | -
(E)-octaprenyl-diphosphate:isopentenyl-diphosphate octaprenyltranstransferase | [PR0101] Isopentenyl_diphosphate + all-trans-Octaprenyl diphosphate + 225.295 prot_Q9ZU77 => Diphosphate, Pyrophosphate + all-trans-Nonaprenyl diphosphate | chloroplast | 2.5.1.- | At2g18620 | -
(E)-octaprenyl-diphosphate:isopentenyl-diphosphate octaprenyltranstransferase | [PR0101] Isopentenyl_diphosphate + all-trans-Octaprenyl diphosphate + 27.6895 prot_Q9LRR0 => Diphosphate, Pyrophosphate + all-trans-Nonaprenyl diphosphate | chloroplast | 2.5.1.- | At3g14510 | -
(E)-octaprenyl-diphosphate:isopentenyl-diphosphate octaprenyltranstransferase | [PR0101] Isopentenyl_diphosphate + all-trans-Octaprenyl diphosphate + 583.832 prot_Q9LUE1 => Diphosphate, Pyrophosphate + all-trans-Nonaprenyl diphosphate | chloroplast | 2.5.1.- | At3g14530 | -
(E)-octaprenyl-diphosphate:isopentenyl-diphosphate octaprenyltranstransferase | [PR0101] Isopentenyl_diphosphate + all-trans-Octaprenyl diphosphate + 36.6633 prot_Q9LUD9 => Diphosphate, Pyrophosphate + all-trans-Nonaprenyl diphosphate | chloroplast | 2.5.1.- | At3g14550 | -
(E)-octaprenyl-diphosphate:isopentenyl-diphosphate octaprenyltranstransferase | [PR0101] Isopentenyl_diphosphate + all-trans-Octaprenyl diphosphate + 37.3429 prot_Q9LIA0 => Diphosphate, Pyrophosphate + all-trans-Nonaprenyl diphosphate | chloroplast | 2.5.1.- | At3g29430 | -
(E)-octaprenyl-diphosphate:isopentenyl-diphosphate octaprenyltranstransferase | [PR0101] Isopentenyl_diphosphate + all-trans-Octaprenyl diphosphate + 93.9666 prot_Q9LHR4 => Diphosphate, Pyrophosphate + all-trans-Nonaprenyl diphosphate | chloroplast | 2.5.1.- | At3g32040 | -
(E)-octaprenyl-diphosphate:isopentenyl-diphosphate octaprenyltranstransferase | [PR0101] Isopentenyl_diphosphate + all-trans-Octaprenyl diphosphate + 22.3278 prot_P34802 => Diphosphate, Pyrophosphate + all-trans-Nonaprenyl diphosphate | chloroplast | 2.5.1.- | At4g36810 | -
R12638 | [PR0101] Isopentenyl_diphosphate + Neryl diphosphate + 0.447474 prot_standard => Diphosphate, Pyrophosphate + 2-cis,6-cis-Farnesyl diphosphate | chloroplast | 2.5.1.142, 2.5.1.92 | - | -
R12639 | [PR0101] Isopentenyl_diphosphate + 2-cis,6-cis-Farnesyl diphosphate + 0.447474 prot_standard => Diphosphate, Pyrophosphate + Nerylneryl diphosphate | chloroplast | 2.5.1.142 | - | -
(E)-heptaprenyl-diphosphate:isopentenyl-diphosphate heptaprenyltranstransferase | [PR0101] Isopentenyl_diphosphate + all-trans-Heptaprenyl diphosphate + 36.0549 prot_Q5M731 => Diphosphate, Pyrophosphate + all-trans-Octaprenyl diphosphate | chloroplast | - | At1g22940 | -
(E)-heptaprenyl-diphosphate:isopentenyl-diphosphate heptaprenyltranstransferase | [PR0101] Isopentenyl_diphosphate + all-trans-Heptaprenyl diphosphate + 0.4159 prot_Q8S948 => Diphosphate, Pyrophosphate + all-trans-Octaprenyl diphosphate | chloroplast | - | At1g78510 | -
(E)-heptaprenyl-diphosphate:isopentenyl-diphosphate heptaprenyltranstransferase | [PR0101] Isopentenyl_diphosphate + all-trans-Heptaprenyl diphosphate + 9.44192 prot_Q9ZU77 => Diphosphate, Pyrophosphate + all-trans-Octaprenyl diphosphate | chloroplast | - | At2g18620 | -
(E)-heptaprenyl-diphosphate:isopentenyl-diphosphate heptaprenyltranstransferase | [PR0101] Isopentenyl_diphosphate + all-trans-Heptaprenyl diphosphate + 9.82222 prot_Q9LRR0 => Diphosphate, Pyrophosphate + all-trans-Octaprenyl diphosphate | chloroplast | - | At3g14510 | -
(E)-heptaprenyl-diphosphate:isopentenyl-diphosphate heptaprenyltranstransferase | [PR0101] Isopentenyl_diphosphate + all-trans-Heptaprenyl diphosphate + 9.76591 prot_Q9LUE1 => Diphosphate, Pyrophosphate + all-trans-Octaprenyl diphosphate | chloroplast | - | At3g14530 | -
(E)-heptaprenyl-diphosphate:isopentenyl-diphosphate heptaprenyltranstransferase | [PR0101] Isopentenyl_diphosphate + all-trans-Heptaprenyl diphosphate + 9.80909 prot_Q9LUD9 => Diphosphate, Pyrophosphate + all-trans-Octaprenyl diphosphate | chloroplast | - | At3g14550 | -
(E)-heptaprenyl-diphosphate:isopentenyl-diphosphate heptaprenyltranstransferase | [PR0101] Isopentenyl_diphosphate + all-trans-Heptaprenyl diphosphate + 9.72273 prot_Q9LIA0 => Diphosphate, Pyrophosphate + all-trans-Octaprenyl diphosphate | chloroplast | - | At3g29430 | -
(E)-heptaprenyl-diphosphate:isopentenyl-diphosphate heptaprenyltranstransferase | [PR0101] Isopentenyl_diphosphate + all-trans-Heptaprenyl diphosphate + 9.83232 prot_Q9LHR4 => Diphosphate, Pyrophosphate + all-trans-Octaprenyl diphosphate | chloroplast | - | At3g32040 | -
(E)-heptaprenyl-diphosphate:isopentenyl-diphosphate heptaprenyltranstransferase | [PR0101] Isopentenyl_diphosphate + all-trans-Heptaprenyl diphosphate + 10.1449 prot_P34802 => Diphosphate, Pyrophosphate + all-trans-Octaprenyl diphosphate | chloroplast | - | At4g36810 | -
dGTP:pyruvate 2-O-phosphotransferase | Phosphoenolpyruvate + 2 H+, proton + dGDP + 0.00542854 prot_Q93Z53 + 0.00564667 prot_Q9LIK0 => Pyruvate + dGTP | chloroplast | 2.7.1.40 | At1g32440 and At3g22960 | -
dGTP:pyruvate 2-O-phosphotransferase | Phosphoenolpyruvate + 2 H+, proton + dGDP + 0.00550718 prot_Q9FLW9 + 0.00564667 prot_Q9LIK0 => Pyruvate + dGTP | chloroplast | 2.7.1.40 | At3g22960 and At5g52920 | -
NADPH:oxidized-thioredoxin oxidoreductase | Nicotinamide adenine dinucleotide phosphate - reduced + H+, proton + Thioredoxin disulfide + 0.14108 prot_O22229 => Nicotinamide adenine dinucleotide phosphate + Thioredoxin | chloroplast | 1.8.1.9 | At2g41680 | -
beta-D-Glucose 6-phosphate ketol-isomerase | 2 H+, proton + beta-D-glucose 6-phosphate + 0.00466817 prot_G01107 => D-Fructose 6-phosphate | chloroplast | 5.3.1.9 | ATTul_0_4G31990 | -
beta-D-Glucose 6-phosphate ketol-isomerase (reversible) | D-Fructose 6-phosphate + 0.0239154 prot_G01107 => 2 H+, proton + beta-D-glucose 6-phosphate | chloroplast | 5.3.1.9 | ATTul_0_4G31990 | -
guanosine 3'-diphosphate 5'-triphosphate 5'-phosphohydrolase (reversible) | Orthophosphate + H+, proton + Guanosine 3',5'-bis(diphosphate) + 0.447474 prot_standard => H2O, water + Guanosine 3'-diphosphate 5'-triphosphate | chloroplast | 3.6.1.11, 3.6.1.40 | - | -
sucrose alpha-glucohydrolase | H2O, water + Sucrose + 0.0138969 prot_Q9FK88 => D-Fructose + alpha-D-Glucose | chloroplast | 3.2.1.20, 3.2.1.26, 3.2.1.48 | At5g22510 | -
L-histidinol:NAD+ oxidoreductase | H2O, water + L-histidinol + 2 Nicotinamide adenine dinucleotide + 0.399389 prot_Q9C5U8 => 2 Nicotinamide adenine dinucleotide - reduced + 2 H+, proton + L-Histidine | chloroplast | 1.1.1.23 | At5g63890 | -
ATP:adenylylsulfate 3'-phosphotransferase | Adenosine 5-triphosphate + H+, proton + Adenylyl selenate + 0.0304197 prot_Q43295 => Adenosine 5-diphosphate + 3'-Phosphoadenylyl selenate | chloroplast | 2.7.1.25 | At2g14750 | -
rxn11637 | Nicotinamide adenine dinucleotide phosphate - reduced + 3'-Phosphoadenylyl selenate + 0.447474 prot_standard => Nicotinamide adenine dinucleotide phosphate + Adenosine 3',5'-bisphosphate + 5 H+, proton + Selenite | chloroplast | - | - | -
ATP:adenylylsulfate 3'-phosphotransferase | Adenosine 5-triphosphate + H+, proton + Adenylyl selenate + 0.0326562 prot_O49196 => Adenosine 5-diphosphate + 3'-Phosphoadenylyl selenate | chloroplast | 2.7.1.25 | At4g39940 | -
ATP:adenylylsulfate 3'-phosphotransferase | Adenosine 5-triphosphate + H+, proton + Adenylyl selenate + 0.0347886 prot_Q84JF0 => Adenosine 5-diphosphate + 3'-Phosphoadenylyl selenate | chloroplast | 2.7.1.25 | At5g67520 | -
NADH:quinone oxidoreductase | Nicotinamide adenine dinucleotide - reduced + H+, proton + Quinone + 0.447474 prot_standard => Hydroquinone + Nicotinamide adenine dinucleotide | chloroplast | 1.6.5.2, 1.6.5.9 | - | -
Alternative NAD(P)H-ubiquinone oxidoreductase | O2, oxygen + 2 Hydroquinone + 268.347 prot_Q56X52 => 2 H2O, water + 2 Quinone | chloroplast | - | At4g22260 | -
5,10-Methenyltetrahydrofolate 5-hydrolase (decyclizing) | H2O, water + 5,10-Methenyltetrahydrofolate + 0.0641252 prot_G00979 => H+, proton + 10-Formyltetrahydrofolate | chloroplast | 3.5.4.9 | ATTul_0_4G10910 | -
NADPH:quinone oxidoreductase | Nicotinamide adenine dinucleotide phosphate - reduced + H+, proton + Quinone + 0.447474 prot_standard => Nicotinamide adenine dinucleotide phosphate + Hydroquinone | chloroplast | 1.6.5.10, 1.6.5.2 | - | -
ferredoxin:thioredoxin disulfide oxidoreductase | 2 H+, proton + 2 Reduced ferredoxin + Thioredoxin disulfide + 0.501648 prot_Q9SJ89 => 2 Oxidized ferredoxin + Thioredoxin | chloroplast | 1.8.7.2 | At2g04700 | -
FADH2:NAD+ oxidoreductase (reversible) | Nicotinamide adenine dinucleotide - reduced + FAD; Flavin adenine dinucleotide + H+, proton + 0.447474 prot_standard => FADH2 + Nicotinamide adenine dinucleotide | chloroplast | 1.5.1.36, 1.5.1.37, 1.5.1.45 | - | -
magnesium-protoporphyrin-IX 13-monomethyl ester,NADPH:oxygen oxidoreductase (hydroxylating) | 3 Nicotinamide adenine dinucleotide phosphate - reduced + 3 O2, oxygen + 2 H+, proton + Magnesium protoporphyrin monomethyl ester + 1.47633 prot_Q9M591 => 5 H2O, water + 3 Nicotinamide adenine dinucleotide phosphate + Divinylprotochlorophyllide | chloroplast | 1.14.13.81 | At3g56940 | -